BiGG (Jingyi-Cai/OptME): Transport, Mitochondrial (part 3 of 3)
Organism: an organism or community that the file does not name
580 reactions.
The model file names no subsystems; reactions are grouped by the subsystem or pathway that their identifiers have in BiGG, VMH, KEGG or MetaCyc, so a group may be only a fragment of its pathway.

379. 10-Formyltetrahydrofolate mitochondrial transport via diffusion
   10-Formyltetrahydrofolate [cytosol] <=> 10-Formyltetrahydrofolate [mitochondrion]

380. 11-deoxycortisol intracellular transport
   11docrtsl c [cytosol] <=> 11docrtsl c [mitochondrion]

381. 24,25-Dihydroxyvitamin D2 transport from mitochondria
   24R,25-Dihyoxyvitamin D2 [mitochondrion] => 24R,25-Dihyoxyvitamin D2 [cytosol]

382. 24,25-Dihydroxyvitamin D3 transport from mitochondria
   24R,25-Dihydroxyvitamin D3 [mitochondrion] => 24R,25-Dihydroxyvitamin D3 [cytosol]

383. 3-amino-isobutyrate transport, mitochondrial
   L-3-Amino-isobutanoate [mitochondrion] => L-3-Amino-isobutanoate [cytosol]

384. 3-methyl-2-oxobutanoate mitochondrial transport via proton symport
   3-Methyl-2-oxobutanoate [cytosol] + H+ [cytosol] => 3-Methyl-2-oxobutanoate [mitochondrion] + H+ [mitochondrion]

385. 3-Methyl-2-oxopentanoate mitochondrial transport via proton symport
   (S)-3-Methyl-2-oxopentanoate [cytosol] + H+ [cytosol] => (S)-3-Methyl-2-oxopentanoate [mitochondrion] + H+ [mitochondrion]

386. 4-methyl-2-oxopentanoate mitochondrial transport  via proton symport
   4-Methyl-2-oxopentanoate [cytosol] + H+ [cytosol] => 4-Methyl-2-oxopentanoate [mitochondrion] + H+ [mitochondrion]

387. 4-methylpentanal transport (mitochondria)
   4-Methylpentanal [cytosol] <=> 4-Methylpentanal [mitochondrion]

388. 5-glutamyl-THF transport,m mitochondrial
   Pentaglutamyl folate (THF) [mitochondrion] => Pentaglutamyl folate (THF) [cytosol]

389. 6-glutamyl-DHF transport,m mitochondrial
   Haxglutamyl folate (DHF) [mitochondrion] => Haxglutamyl folate (DHF) [cytosol]

390. 7-glutamyl-THF transport,m mitochondrial
   Heptaglutamyl folate (THF) [mitochondrion] => Heptaglutamyl folate (THF) [cytosol]

391. Equilibrative nucleoside transporter, mitochondrial
   Adenosine [cytosol] <=> Adenosine [mitochondrion]

392. L-asparagine transport, mitochondrial
   L-Asparagine [cytosol] => L-Asparagine [mitochondrion]

393. Beta-alanine transport, mitochondria
   Beta-Alanine [cytosol] <=> Beta-Alanine [mitochondrion]

394. (R)-3-Hydroxybutanoate mitochondrial transport via H+ symport
   (R)-3-Hydroxybutanoate [cytosol] + H+ [cytosol] <=> (R)-3-Hydroxybutanoate [mitochondrion] + H+ [mitochondrion]

395. Biotin reversible transport via proton symport, mitochondria
   Biotin [cytosol] + H+ [cytosol] <=> Biotin [mitochondrion] + H+ [mitochondrion]

396. Calcitroic acid transport from mitochondria
   Calcitroic acid (D3) [mitochondrion] => Calcitroic acid (D3) [cytosol]

397. Cortisol intracellular transport
   Crtsl c [cytosol] <=> Crtsl c [mitochondrion]

398. Cyanide transport via diffusion (mitochondrial)
   Hydrogen cyanide [cytosol] <=> Hydrogen cyanide [mitochondrion]

399. Dimethylglycine transport via diffusion (cytosol to mitochondria)
   N,N-Dimethylglycine [cytosol] <=> N,N-Dimethylglycine [mitochondrion]

400. DUTP transport via ADP antiport
   ADP [mitochondrion] + DUTP [cytosol] => ADP [cytosol] + DUTP [mitochondrion]

401. DUTP transport via ATP antiport
   ATP [mitochondrion] + DUTP [cytosol] => ATP [cytosol] + DUTP [mitochondrion]

402. DTTP transport via ADP antiport
   ADP [mitochondrion] + DTTP [cytosol] => ADP [cytosol] + DTTP [mitochondrion]

403. DCTP transport via ADP antiport
   ADP [mitochondrion] + DCTP [cytosol] => ADP [cytosol] + DCTP [mitochondrion]

404. DCTP transport via ATP antiport
   ATP [mitochondrion] + DCTP [cytosol] => ATP [cytosol] + DCTP [mitochondrion]

405. L-glutamine transport via electroneutral transporter
   L-Glutamine [cytosol] => L-Glutamine [mitochondrion]

406. Glyoxylate transport, mitochondrial
   Glyoxylate [cytosol] <=> Glyoxylate [mitochondrion]

407. Glycerol transport
   Glycerol [cytosol] <=> Glycerol [mitochondrion]

408. Hydrogen peroxide transport via diffusion, mitochondria
   Hydrogen peroxide [cytosol] <=> Hydrogen peroxide [mitochondrion]

409. Uncoupling protein
   H+ [cytosol] => H+ [mitochondrion]

410. L-lactate transport via diffusion (cytosol to mitochondria)
   L-Lactate [cytosol] => L-Lactate [mitochondrion]

411. N-acetyl-L-aspartate transport (mitochondria to cytosol)
   N-Acetyl-L-aspartate [mitochondrion] => N-Acetyl-L-aspartate [cytosol]

412. Phosphatidylcholine flippase
   ATP [cytosol] + H2O [cytosol] + Phosphatidylcholine (homo sapiens) [mitochondrion] => ADP [cytosol] + H+ [cytosol] + Phosphatidylcholine (homo sapiens) [cytosol] + Phosphate [cytosol]

413. Phosphatidylethanolamine flippase
   ATP [cytosol] + H2O [cytosol] + Phosphatidylethanolamine (homo sapiens) [cytosol] => ADP [cytosol] + H+ [cytosol] + Phosphatidylethanolamine (homo sapiens) [mitochondrion] + Phosphate [cytosol]

414. Propanoate transport, mitochondria
   Propionate (n-C3:0) [cytosol] => Propionate (n-C3:0) [mitochondrion]

415. Pyridoxamine 5'-phosphate transport via diffusion, mitochondrial
   Pyridoxamine 5'-phosphate [cytosol] <=> Pyridoxamine 5'-phosphate [mitochondrion]

416. Sarcosine transport (mitochondrial)
   Sarcosine [cytosol] => Sarcosine [mitochondrion]

417. Thymd transport
   Thymidine [cytosol] <=> Thymidine [mitochondrion]

418. Uridine facilated transport in mitochondria
   Uridine [cytosol] <=> Uridine [mitochondrion]

419. Vitamin D2 transport from mitochondria
   Vitamin D2; ergocalciferol [mitochondrion] <=> Vitamin D2; ergocalciferol [cytosol]

420. Butanoyl-CoA transport (mitochondria)
   Butanoyl-CoA [cytosol] <=> Butanoyl-CoA [mitochondrion]

421. Palmitoyl-CoA transport (mitochondria)
   Palmitoyl-CoA (n-C16:0CoA) [mitochondrion] <=> Palmitoyl-CoA (n-C16:0CoA) [cytosol]

422. Acetyl-CoATransporter(mito/cytosol)
   Acetyl-CoA [cytosol] <=> Acetyl-CoA [mitochondrion]

423. Transport of bytyrylcarnitine into mitochondrial matrix
   Butyryl carnitine [cytosol] => Butyryl carnitine [mitochondrion]

424. Transport of dATP into mitochondria
   DATP [cytosol] => DATP [mitochondrion]

425. Deoxycytidine facilated transport in mitochondria
   Deoxycytidine [cytosol] <=> Deoxycytidine [mitochondrion]

426. Transport of dTTP into mitochondria
   DTTP [cytosol] => DTTP [mitochondrion]

427. Phosphatidylcholine flippase
   ATP [cytosol] + H2O [cytosol] + Phosphatidylcholine [mitochondrion] => ADP [cytosol] + H+ [cytosol] + Phosphatidylcholine [cytosol] + Phosphate [cytosol]

428. Diphopshate transporter, mitochondrial
   Diphosphate [cytosol] <=> Diphosphate [mitochondrion]

429. Transport of ubiquinone into mitochondria
   Ubiquinone-10 [cytosol] <=> Ubiquinone-10 [mitochondrion]

430. Postulated transport reaction
   Thymine [cytosol] => Thymine [mitochondrion]

431. Facilitated diffusion
   DGMP [mitochondrion] => DGMP [cytosol]

432. Facilitated diffusion
   Folate [cytosol] => Folate [mitochondrion]

433. Facilitated diffusion
   Pantetheine [mitochondrion] <=> Pantetheine [cytosol]

434. Postulated transport reaction
   3alpha,7alpha,26-Trihydroxy-5beta-cholestane [mitochondrion] <=> 3alpha,7alpha,26-Trihydroxy-5beta-cholestane [cytosol]

435. Facilitated diffusion
   DTMP [cytosol] <=> DTMP [mitochondrion]

436. Transport reaction
   L-Cysteine [cytosol] => L-Cysteine [mitochondrion]

437. Active transport
   Reduced thioredoxin [cytosol] => Reduced thioredoxin [mitochondrion]

438. Postulated transport reaction
   Octadecenoyl-CoA (n-C18:1CoA) [cytosol] <=> Octadecenoyl-CoA (n-C18:1CoA) [mitochondrion]

439. Postulated transport reaction
   Hexadecenoyl-CoA (n-C16:1CoA) [cytosol] <=> Hexadecenoyl-CoA (n-C16:1CoA) [mitochondrion]

440. Major Facilitator(MFS) TCDB:2.A.1.4.7
   Glycerol 3-phosphate [cytosol] + Phosphate [mitochondrion] => Glycerol 3-phosphate [mitochondrion] + Phosphate [cytosol]

441. Agmatine transport from cytosol to the mitochondria
   Agmatine [cytosol] <=> Agmatine [mitochondrion]

442. Intra-Cellular Transport of Acetyl-Glycine
   Acetyl-Glycine [mitochondrion] <=> Acetyl-Glycine [cytosol]

443. Intracellular Transport for Benzoyl-Glycine
   N-Benzoylglycine [mitochondrion] <=> N-Benzoylglycine [cytosol]

444. Transport of Phenylacetylglycine, Mitochondrial
   Phenylacetylglycine [mitochondrion] <=> Phenylacetylglycine [cytosol]

445. Transport of 2-Methyl-3-Oxopropanoate, Mitochondrial
   2-Methyl-3-oxopropanoate [cytosol] => 2-Methyl-3-oxopropanoate [mitochondrion]

446. Transport of Methylmalonate, Mitochondrial
   Methylmalonate [mitochondrion] <=> Methylmalonate [cytosol]

447. Transport of N-Acetyl-L-Glutamate, Mitochondrial
   N-Acetyl-L-glutamate [cytosol] <=> N-Acetyl-L-glutamate [mitochondrion]

448. Transport of Phosphatidyl Glycerol Phosphate, Mitochondrial
   Phosphatidyl glycerol phosphate (homo sapiens) [mitochondrion] <=> Phosphatidyl glycerol phosphate (homo sapiens) [cytosol]

449. Transport of Phenylpyruvate via Proton Symport, Mitochondrial
   H+ [mitochondrion] + Phenylpyruvate [mitochondrion] <=> H+ [cytosol] + Phenylpyruvate [cytosol]

450. 2-Methylbutyrylglycine Transport, Mitochondrial
   2-methylbutyrylglycine [mitochondrion] => 2-methylbutyrylglycine [cytosol]

451. 3-Methyl-Crotonyl-Glycine Transport, Mitochondrial
   3-methylcrotonoylglycine [mitochondrion] => 3-methylcrotonoylglycine [cytosol]

452. Isovalerylglycine Transport, Mitochondrial
   Isovalerylglycine [mitochondrion] => Isovalerylglycine [cytosol]

453. Transport of N-Acetyl-Tyrosine into Cytosol
   N-Acetyl-Tyrosine [mitochondrion] => N-Acetyl-Tyrosine [cytosol]

454. Transport of 3-Methoxy-Tyrosine into Mitochondrial
   3-O-methyldopa [cytosol] => 3-O-methyldopa [mitochondrion]

455. Transport of Acetyl-Vanilalanine
   N-Acetylvanilalanine [mitochondrion] => N-Acetylvanilalanine [cytosol]

456. Transport of 2-Methyl-3-Oxo-Valerate, Mitochondrial
   2-Methyl-3-Oxo-Valerate [mitochondrion] => 2-Methyl-3-Oxo-Valerate [cytosol]

457. Transport of Propionyl-Glycine, Mitochondrial
   Propionyl-Glycine [mitochondrion] => Propionyl-Glycine [cytosol]

458. Transport of 3-Hydroxy-Glutarate, Mitochondrial
   3-Hydroxy-Glutarate [mitochondrion] => 3-Hydroxy-Glutarate [cytosol]

459. Transport of 4-Hydroxy-Butyrate, Mitochondrial
   4-Hydroxy-Butyrate [mitochondrion] => 4-Hydroxy-Butyrate [cytosol]

460. Transport of 7Z, 10Z-Hexadecadienoic Acid into Cytosol
   H+ [cytosol] + 7Z,10Z-Hexadecadienoic Acid [mitochondrion] => H+ [mitochondrion] + 7Z,10Z-Hexadecadienoic Acid [cytosol]

461. Transport of 7, 10, 13-Hexadecatrienoic Acid into Cytosol
   H+ [cytosol] + (Z,Z,Z)-7,10,13-Hexadecatrienoic Acid [mitochondrion] => H+ [mitochondrion] + (Z,Z,Z)-7,10,13-Hexadecatrienoic Acid [cytosol]

462. Transport of Trans-Delta-2-Heptadecanoic Acid, Mitochondrial
   H+ [cytosol] + Trans-Delta-2-Heptadecanoic Acid [mitochondrion] => H+ [mitochondrion] + Trans-Delta-2-Heptadecanoic Acid [cytosol]

463. Transport of 5, 8, 11, 14, 17-Eicosapentenoic Acid, Mitochondrial
   5,8,11,14,17-Eicosapentenoic Acid [mitochondrion] + H+ [cytosol] => 5,8,11,14,17-Eicosapentenoic Acid [cytosol] + H+ [mitochondrion]

464. Transport of Isobutyrylglycine into Cytosol
   Isobutyrylglycine [mitochondrion] => Isobutyrylglycine [cytosol]

465. Transport of Trans-4-Coumarate, Mitochondrial
   Trans 4 Hydroxycinnamate [mitochondrion] <=> Trans 4 Hydroxycinnamate [cytosol]

466. Transport of Succinic Semialdehyde, Mitochondrial
   Succinic semialdehyde [mitochondrion] <=> Succinic semialdehyde [cytosol]

467. Fatty Acid Intracellular Transport, Mitochondrial
   Tetracosapentaenoyl coenzyme A, n-6 [cytosol] <=> Tetracosapentaenoyl coenzyme A, n-6 [mitochondrion]

468. Fatty Acid Intracellular Transport, Mitochondrial
   Tetracosapentaenoyl coenzyme A, n-3 [cytosol] <=> Tetracosapentaenoyl coenzyme A, n-3 [mitochondrion]

469. HMR 0172
   Heptanoyl Coenzyme A [cytosol] <=> Heptanoyl Coenzyme A [mitochondrion]

470. HMR 0182
   Decanoyl-CoA (n-C10:0CoA) [cytosol] <=> Decanoyl-CoA (n-C10:0CoA) [mitochondrion]

471. HMR 1284
   10,11-dihydro-12-epi-leukotriene B4 [cytosol] <=> 10,11-dihydro-12-epi-leukotriene B4 [mitochondrion]

472. 7Alpha-Hydroxycholest-4-En-3-One 12Alpha-Hydroxylase
   3alpha,7alpha,12alpha-Trihydroxy-5beta-cholestanoyl-CoA [cytosol] <=> 3alpha,7alpha,12alpha-Trihydroxy-5beta-cholestanoyl-CoA [mitochondrion]

473. Cholate Coenzyme A Ligase
   Cholate c [mitochondrion] => Cholate c [cytosol]

474. HMR 1745
   5Beta-Cholestane-3Alpha,7Alpha,24-Triol [cytosol] => 5Beta-Cholestane-3Alpha,7Alpha,24-Triol [mitochondrion]

475. HMR 1753
   3,7,24THCA [mitochondrion] => 3,7,24THCA [cytosol]

476. HMR 1764
   27-Hydroxycholesterol [cytosol] <=> 27-Hydroxycholesterol [mitochondrion]

477. HMR 2127
   1-alpha,25-Dihydroxyvitamin D3 [cytosol] <=> 1-alpha,25-Dihydroxyvitamin D3 [mitochondrion]

478. DCMPtm
   DCMP [mitochondrion] <=> DCMP [cytosol]

479. Htmi
   H+ [mitochondrial intermembrane space] => H+ [mitochondrion]

480. Glutathione(ox)transport,mitochondrial
   Oxidized glutathione [cytosol] <=> Oxidized glutathione [mitochondrion]

481. 12dgr LM transport
   1 2 Diacylglycerol L major [cytosol] <=> 1 2 Diacylglycerol L major [mitochondrion]

482. ACP exchange
   Acyl carrier protein [cytosol] <=> Acyl carrier protein [mitochondrion]

483. Iron  II  transport
   Fe2+ [mitochondrion] <=> Fe2+ [cytosol]

484. Iron (II) transport
   Fe2+ [cytosol] + H+ [cytosol] => Fe2+ [mitochondrion] + H+ [mitochondrion]

485. Iron  II  uptake  mitochondrial
   Fe2+ [cytosol] => Fe2+ [mitochondrion]

486. Methionine mitochondrial transport via proton symport
   H+ [mitochondrion] + L-Methionine [mitochondrion] <=> H+ [cytosol] + L-Methionine [cytosol]

487. Methionine transport, mitochondria
   L-Methionine [cytosol] => L-Methionine [mitochondrion]

488. 25-hydroxyvitamin D3 transport from mitochondria
   25-Hydroxyvitamin D3 [mitochondrion] <=> 25-Hydroxyvitamin D3 [cytosol]

489. 25-hydroxyvitamin D3 transport in mitochondria
   25-Hydroxyvitamin D3 [cytosol] => 25-Hydroxyvitamin D3 [mitochondrion]

490. DADP transport via ADP antiport
   ADP [mitochondrion] + DADP [cytosol] => ADP [cytosol] + DADP [mitochondrion]

491. DUDP transport via dADP antiport
   DADP [mitochondrion] + DUDP [cytosol] => DADP [cytosol] + DUDP [mitochondrion]

492. DADP transport via dUDP antiport
   DADP [cytosol] + DUDP [mitochondrion] <=> DADP [mitochondrion] + DUDP [cytosol]

493. DTDP transport via dADP antiport
   DADP [mitochondrion] + DTDP [cytosol] => DADP [cytosol] + DTDP [mitochondrion]

494. DADP transport via dTDP antiport
   DADP [cytosol] + DTDP [mitochondrion] <=> DADP [mitochondrion] + DTDP [cytosol]

495. DCDP transport via dADP antiport
   DADP [mitochondrion] + DCDP [cytosol] => DADP [cytosol] + DCDP [mitochondrion]

496. DADP transport via dCDP antiport
   DADP [cytosol] + DCDP [mitochondrion] => DADP [mitochondrion] + DCDP [cytosol]

497. DGDP transport via dADP antiport
   DADP [mitochondrion] + DGDP [cytosol] => DADP [cytosol] + DGDP [mitochondrion]

498. DADP transport via dGDP antiport
   DADP [cytosol] + DGDP [mitochondrion] => DADP [mitochondrion] + DGDP [cytosol]

499. DUTP transport via dADP antiport
   DADP [mitochondrion] + DUTP [cytosol] => DADP [cytosol] + DUTP [mitochondrion]

500. DADP transport via ATP antiport
   ATP [mitochondrion] + DADP [cytosol] => ATP [cytosol] + DADP [mitochondrion]

501. DGTP transport via dADP antiport
   DADP [mitochondrion] + DGTP [cytosol] => DADP [cytosol] + DGTP [mitochondrion]

502. Deoxynucleotide carrier (datp), mitochondrial
   DADP [mitochondrion] + DATP [cytosol] => DADP [cytosol] + DATP [mitochondrion]

503. DTTP transport via dADP antiport
   DADP [mitochondrion] + DTTP [cytosol] => DADP [cytosol] + DTTP [mitochondrion]

504. DCTP transport via dADP antiport
   DADP [mitochondrion] + DCTP [cytosol] => DADP [cytosol] + DCTP [mitochondrion]

505. DGDP transport via dUDP antiport
   DGDP [cytosol] + DUDP [mitochondrion] => DGDP [mitochondrion] + DUDP [cytosol]

506. DUDP transport via dGDP antiport
   DGDP [mitochondrion] + DUDP [cytosol] => DGDP [cytosol] + DUDP [mitochondrion]

507. DGDP transport via dTDP antiport
   DGDP [cytosol] + DTDP [mitochondrion] => DGDP [mitochondrion] + DTDP [cytosol]

508. DTDP transport via dGTP antiport
   DGDP [mitochondrion] + DTDP [cytosol] => DGDP [cytosol] + DTDP [mitochondrion]

509. DGDP transport via ATP antiport
   ATP [mitochondrion] + DGDP [cytosol] => ATP [cytosol] + DGDP [mitochondrion]

510. DGTP transport via dGDP antiport
   DGDP [mitochondrion] + DGTP [cytosol] => DGDP [cytosol] + DGTP [mitochondrion]

511. DGDP transport via dCDP antiport
   DCDP [mitochondrion] + DGDP [cytosol] => DCDP [cytosol] + DGDP [mitochondrion]

512. DCDP transport via dTDP antiport
   DCDP [cytosol] + DTDP [mitochondrion] => DCDP [mitochondrion] + DTDP [cytosol]

513. DUDP transport via dCDP antiport
   DCDP [mitochondrion] + DUDP [cytosol] => DCDP [cytosol] + DUDP [mitochondrion]

514. DCDP transport via ADP antiport
   ADP [mitochondrion] + DCDP [cytosol] => ADP [cytosol] + DCDP [mitochondrion]

515. DTDP transport via dCDP antiport
   DCDP [mitochondrion] + DTDP [cytosol] => DCDP [cytosol] + DTDP [mitochondrion]

516. DCDP transport via ATP antiport
   ATP [mitochondrion] + DCDP [cytosol] => ATP [cytosol] + DCDP [mitochondrion]

517. DUTP transport via dCDP antiport
   DCDP [mitochondrion] + DUTP [cytosol] => DCDP [cytosol] + DUTP [mitochondrion]

518. DCDP transport via dUDP antiport
   DCDP [cytosol] + DUDP [mitochondrion] => DCDP [mitochondrion] + DUDP [cytosol]

519. DTTP transport via dCDP antiport
   DCDP [mitochondrion] + DTTP [cytosol] => DCDP [cytosol] + DTTP [mitochondrion]

520. DCDP transport via dGDP antiport
   DCDP [cytosol] + DGDP [mitochondrion] => DCDP [mitochondrion] + DGDP [cytosol]

521. DGTP transport via dCDP antiport
   DCDP [mitochondrion] + DGTP [cytosol] => DCDP [cytosol] + DGTP [mitochondrion]

522. DATP transport via dCDP antiport
   DATP [cytosol] + DCDP [mitochondrion] => DATP [mitochondrion] + DCDP [cytosol]

523. Deoxynucleotide carrier (dctp), mitochondrial
   DCDP [mitochondrion] + DCTP [cytosol] => DCDP [cytosol] + DCTP [mitochondrion]

524. Mitochondrial Carrier (MC) TCDB:2.A.29.16.1
   ADP [mitochondrion] + DGDP [cytosol] => ADP [cytosol] + DGDP [mitochondrion]

525. DUTP transport via dGDP antiport
   DGDP [mitochondrion] + DUTP [cytosol] => DGDP [cytosol] + DUTP [mitochondrion]

526. DTTP transport via dGDP antiport
   DGDP [mitochondrion] + DTTP [cytosol] => DGDP [cytosol] + DTTP [mitochondrion]

527. DCTP transport via dGDP antiport
   DCTP [cytosol] + DGDP [mitochondrion] => DCTP [mitochondrion] + DGDP [cytosol]

528. DATP transport via dGDP antiport
   DATP [cytosol] + DGDP [mitochondrion] => DATP [mitochondrion] + DGDP [cytosol]

529. DUDP transport via ADP antiport
   ADP [mitochondrion] + DUDP [cytosol] => ADP [cytosol] + DUDP [mitochondrion]

530. DTTP transport via dUDP antiport
   DTTP [cytosol] + DUDP [mitochondrion] => DTTP [mitochondrion] + DUDP [cytosol]

531. DUDP transport via dTDP antiport
   DTDP [mitochondrion] + DUDP [cytosol] => DTDP [cytosol] + DUDP [mitochondrion]

532. DTDP transport via ATP antiport
   ATP [mitochondrion] + DTDP [cytosol] => ATP [cytosol] + DTDP [mitochondrion]

533. DATP transport via dTDP antiport
   DATP [cytosol] + DTDP [mitochondrion] => DATP [mitochondrion] + DTDP [cytosol]

534. DTDP transport via ADP antiport
   ADP [mitochondrion] + DTDP [cytosol] => ADP [cytosol] + DTDP [mitochondrion]

535. DGTP transport via dTDP antiport
   DGTP [cytosol] + DTDP [mitochondrion] => DGTP [mitochondrion] + DTDP [cytosol]

536. DTDP transport via dUDP antiport
   DTDP [cytosol] + DUDP [mitochondrion] => DTDP [mitochondrion] + DUDP [cytosol]

537. DUTP transport via dTDP antiport
   DTDP [mitochondrion] + DUTP [cytosol] => DTDP [cytosol] + DUTP [mitochondrion]

538. Deoxynucleotide carrier (dttp), mitochondrial
   DTDP [mitochondrion] + DTTP [cytosol] => DTDP [cytosol] + DTTP [mitochondrion]

539. DUDP transport via ATP antiport
   ATP [mitochondrion] + DUDP [cytosol] => ATP [cytosol] + DUDP [mitochondrion]

540. DCTP transport via dUDP antiport
   DCTP [cytosol] + DUDP [mitochondrion] => DCTP [mitochondrion] + DUDP [cytosol]

541. DUTP transport via dUDP antiport
   DUDP [mitochondrion] + DUTP [cytosol] => DUDP [cytosol] + DUTP [mitochondrion]

542. DATP transport via dUDP antiport
   DATP [cytosol] + DUDP [mitochondrion] => DATP [mitochondrion] + DUDP [cytosol]

543. DGTP transport via dUDP antiport
   DGTP [cytosol] + DUDP [mitochondrion] => DGTP [mitochondrion] + DUDP [cytosol]

544. Lysine mitochondrial transport via ornithine carrier
   H+ [mitochondrion] + L-Lysine [cytosol] <=> H+ [cytosol] + L-Lysine [mitochondrion]

545. Mitochondrial Carrier (MC) TCDB:2.A.29.19.1
   L-Arginine [cytosol] + H+ [cytosol] + L-Lysine [mitochondrion] => L-Arginine [mitochondrion] + H+ [mitochondrion] + L-Lysine [cytosol]

546. Mitochondrial Carrier (MC) TCDB:2.A.29.19.1
   L-Arginine [mitochondrion] + H+ [cytosol] + L-Lysine [cytosol] => L-Arginine [cytosol] + H+ [mitochondrion] + L-Lysine [mitochondrion]

547. Mitochondrial Carrier (MC) TCDB:2.A.29.19.1
   L-Arginine [cytosol] + L-Citrulline [mitochondrion] + H+ [cytosol] => L-Arginine [mitochondrion] + L-Citrulline [cytosol] + H+ [mitochondrion]

548. Mitochondrial Carrier (MC) TCDB:2.A.29.19.1
   L-Arginine [mitochondrion] + H+ [cytosol] + Ornithine [cytosol] => L-Arginine [cytosol] + H+ [mitochondrion] + Ornithine [mitochondrion]

549. Arginine mitochondrial transport via proton symport
   L-Arginine [cytosol] + H+ [cytosol] <=> L-Arginine [mitochondrion] + H+ [mitochondrion]

550. Arginine mitochondrial transport via ornithine carrier
   L-Arginine [cytosol] + H+ [mitochondrion] <=> L-Arginine [mitochondrion] + H+ [cytosol]

551. Mitochondrial Carrier (MC) TCDB:2.A.29.19.1
   L-Arginine [mitochondrion] + H+ [cytosol] + L-Histidine [cytosol] => L-Arginine [cytosol] + H+ [mitochondrion] + L-Histidine [mitochondrion]

552. Mitochondrial Carrier (MC) TCDB:2.A.29.19.1
   L-Arginine [cytosol] + H+ [cytosol] + Ornithine [mitochondrion] => L-Arginine [mitochondrion] + H+ [mitochondrion] + Ornithine [cytosol]

553. Mitochondrial Carrier (MC) TCDB:2.A.29.19.1
   L-Arginine [mitochondrion] + L-Citrulline [cytosol] + H+ [cytosol] => L-Arginine [cytosol] + L-Citrulline [mitochondrion] + H+ [mitochondrion]

554. Mitochondrial Carrier (MC) TCDB:2.A.29.19.1
   L-Arginine [cytosol] + H+ [cytosol] + L-Histidine [mitochondrion] => L-Arginine [mitochondrion] + H+ [mitochondrion] + L-Histidine [cytosol]

555. Histidine mitochondrial transport via proton symport
   H+ [cytosol] + L-Histidine [cytosol] => H+ [mitochondrion] + L-Histidine [mitochondrion]

556. Mitochondrial Carrier (MC) TCDB:2.A.29.19.1
   H+ [cytosol] + L-Histidine [mitochondrion] + L-Lysine [cytosol] => H+ [mitochondrion] + L-Histidine [cytosol] + L-Lysine [mitochondrion]

557. Mitochondrial Carrier (MC) TCDB:2.A.29.19.1
   H+ [cytosol] + L-Histidine [cytosol] + L-Lysine [mitochondrion] => H+ [mitochondrion] + L-Histidine [mitochondrion] + L-Lysine [cytosol]

558. Mitochondrial Carrier (MC) TCDB:2.A.29.19.1
   L-Citrulline [cytosol] + H+ [cytosol] + L-Histidine [mitochondrion] => L-Citrulline [mitochondrion] + H+ [mitochondrion] + L-Histidine [cytosol]

559. Ornithine mitochondrial transport exchange with citruline
   L-Citrulline [cytosol] + H+ [cytosol] + Ornithine [mitochondrion] <=> L-Citrulline [mitochondrion] + H+ [mitochondrion] + Ornithine [cytosol]

560. Mitochondrial Carrier (MC) TCDB:2.A.29.19.1
   L-Citrulline [cytosol] + Ornithine [mitochondrion] <=> L-Citrulline [mitochondrion] + Ornithine [cytosol]

561. Mitochondrial Carrier (Mc) Tcdb:2.A.29.19.1
   L-Citrulline [mitochondrion] + H+ [cytosol] + Ornithine [cytosol] => L-Citrulline [cytosol] + H+ [mitochondrion] + Ornithine [mitochondrion]

562. Citrulline transport via diffusion, mitochondria
   L-Citrulline [mitochondrion] <=> L-Citrulline [cytosol]

563. Citrulline mitochondrial transport via proton antiport
   L-Citrulline [mitochondrion] + H+ [cytosol] <=> L-Citrulline [cytosol] + H+ [mitochondrion]

564. Mitochondrial Carrier (MC) TCDB:2.A.29.19.1
   L-Citrulline [cytosol] + H+ [cytosol] + L-Lysine [mitochondrion] => L-Citrulline [mitochondrion] + H+ [mitochondrion] + L-Lysine [cytosol]

565. Mitochondrial Carrier (MC) TCDB:2.A.29.19.1
   L-Citrulline [mitochondrion] + H+ [cytosol] + L-Lysine [cytosol] => L-Citrulline [cytosol] + H+ [mitochondrion] + L-Lysine [mitochondrion]

566. Mitochondrial Carrier (MC) TCDB:2.A.29.19.1
   H+ [cytosol] + L-Lysine [mitochondrion] + Ornithine [cytosol] => H+ [mitochondrion] + L-Lysine [cytosol] + Ornithine [mitochondrion]

567. Mitochondrial Carrier (MC) TCDB:2.A.29.19.1
   H+ [cytosol] + L-Lysine [cytosol] + Ornithine [mitochondrion] => H+ [mitochondrion] + L-Lysine [mitochondrion] + Ornithine [cytosol]

568. Lysine mitochondrial transport via proton symport
   H+ [cytosol] + L-Lysine [cytosol] <=> H+ [mitochondrion] + L-Lysine [mitochondrion]

569. Ornithine mitochondrial transport via proton antiport
   H+ [cytosol] + Ornithine [mitochondrion] <=> H+ [mitochondrion] + Ornithine [cytosol]

570. Mitochondrial Carrier (MC) TCDB:2.A.29.19.1
   H+ [cytosol] + L-Histidine [mitochondrion] + Ornithine [cytosol] => H+ [mitochondrion] + L-Histidine [cytosol] + Ornithine [mitochondrion]

571. Mitochondrial Carrier (MC) TCDB:2.A.29.19.1
   H+ [cytosol] + L-Histidine [cytosol] + Ornithine [mitochondrion] => H+ [mitochondrion] + L-Histidine [mitochondrion] + Ornithine [cytosol]

572. Mitochondrial Carrier (MC) TCDB:2.A.29.19.1
   H+ [cytosol] + L-Histidine [mitochondrion] => H+ [mitochondrion] + L-Histidine [cytosol]

573. Mitochondrial Carrier (MC) TCDB:2.A.29.19.1
   L-Citrulline [mitochondrion] + H+ [cytosol] + L-Histidine [cytosol] => L-Citrulline [cytosol] + H+ [mitochondrion] + L-Histidine [mitochondrion]

574. Vitamin D3 transport from mitochondria
   Calciol; (+)-Vitamin D3 [mitochondrion] <=> Calciol; (+)-Vitamin D3 [cytosol]

575. Vitamin D3 transport in mitochondria
   Calciol; (+)-Vitamin D3 [cytosol] => Calciol; (+)-Vitamin D3 [mitochondrion]

576. TCDB:2.A.1.13.5 TCDB:2.A.1.13.1
   2-Oxobutanoate [cytosol] + H+ [cytosol] => 2-Oxobutanoate [mitochondrion] + H+ [mitochondrion]

577. 2obut transporter  mitochondrial
   2-Oxobutanoate [cytosol] <=> 2-Oxobutanoate [mitochondrion]

578. TCDB:2.A.1.13.5 TCDB:2.A.1.13.1
   2-Oxobutanoate [mitochondrion] + H+ [cytosol] => 2-Oxobutanoate [cytosol] + H+ [mitochondrion]

579. 25-hydroxyvitamin D2 transport in mitochondria
   25-Hydroxyvitamin D2 [cytosol] => 25-Hydroxyvitamin D2 [mitochondrion]

580. 25-hydroxyvitamin D2 transport from mitochondria
   25-Hydroxyvitamin D2 [mitochondrion] <=> 25-Hydroxyvitamin D2 [cytosol]